Model Exported from COBRA Toolbox (emilpaulitz/PCM): glycerolipid metabolism
Organism: an organism or community that the file does not name
5 reactions and 8 genes.

reaction | equation | compartment | EC | gene rule | PMID
glycerol:NAD+ oxidoreductase | NAD+ + Glycerol → NADH + H+, proton + D-Glyceraldehyde | chloroplast | 1.1.1.21, 1.1.1.72 | GRMZM2G059314_T07.CDS or GRMZM2G059314_T01.CDS or GRMZM2G059314_T05.CDS or GRMZM2G059314_T02.CDS | -
UDP-sulfoquinovose synthase | UDP-Glucose + H+, proton + Sulfite → H2O, water + UDP-6-sulfoquinovose | chloroplast | 3.13.1.1 | ATCol_0_4G44080 | -
D-glyceraldehyde:NAD+ oxidoreductase | H2O, water + NAD+ + D-Glyceraldehyde → NADH + 2 H+, proton + Glycerate | chloroplast | 1.2.1.3 | At4g34240 | -
ATP:glycerol 3-phosphotransferase | Adenosine 5-triphosphate + Glycerol ⇌ Adenosine 5-diphosphate + H+, proton + sn-Glycerol 3-phosphate | chloroplast | 2.7.1.30 | Potri.009G122300 or Potri.003G030900 | -
glycerol:NADP+ oxidoreductase | NADP+ + Glycerol → NADPH + H+, proton + D-Glyceraldehyde | chloroplast | 1.1.1.2, 1.1.1.21, 1.1.1.372, 1.1.1.72 | GRMZM2G059314_T07.CDS or GRMZM2G059314_T01.CDS or GRMZM2G059314_T05.CDS or GRMZM2G059314_T02.CDS | -